# Cardiolipin Biosynthesis CL(22:5(7Z,10Z,13Z,16Z,19Z)/22:5(7Z,10Z,13Z,16Z,19Z)/14:0/20:4(5Z,8Z,11Z,14Z)) (SMP0342183)

Organism: Mus musculus
Category: Metabolite Pathway / Metabolic

## Description
Cardiolipin (CL) is an important component of the inner mitochondrial membrane where it constitutes about 20% of the total lipid composition. It is essential for the optimal function of numerous enzymes that are involved in mitochondrial energy metabolism (Wikipedia). Cardiolipin biosynthesis occurs mainly in the mitochondria, but there also exists an alternative synthesis route for CDP-diacylglycerol that takes place in the endoplasmic reticulum. This second route may supplement this pathway. All membrane-localized enzymes are coloured dark green in the image. First, dihydroxyacetone phosphate (or glycerone phosphate) from glycolysis is used by the cytosolic enzyme glycerol-3-phosphate dehydrogenase [NAD(+)] to synthesize sn-glycerol 3-phosphate. Second, the mitochondrial outer membrane enzyme glycerol-3-phosphate acyltransferase esterifies an acyl-group to the sn-1 position of sn-glycerol 3-phosphate to form 1-acyl-sn-glycerol 3-phosphate (lysophosphatidic acid or LPA). Third, the enzyme 1-acyl-sn-glycerol-3-phosphate acyltransferase converts LPA into phosphatidic acid (PA or 1,2-diacyl-sn-glycerol 3-phosphate) by esterifying an acyl-group to the sn-2 position of the glycerol backbone. PA is then transferred to the inner mitochondrial membrane to continue cardiolipin synthesis. Fourth, magnesium-dependent phosphatidate cytidylyltransferase catalyzes the conversion of PA into CDP-diacylglycerol. Fifth, CDP-diacylglycerol--glycerol-3-phosphate 3-phosphatidyltransferase synthesizes phosphatidylglycerophosphate (PGP). Sixth, phosphatidylglycerophosphatase and protein-tyrosine phosphatase dephosphorylates PGP to form phosphatidylglycerol (PG). Last, cardiolipin synthase catalyzes the synthesis of cardiolipin by transferring a phosphatidyl group from a second CDP-diacylglycerol to PG. It requires a divalent metal cation cofactor.

## Proteins
Glycerol-3-phosphate dehydrogenase [NAD(+)], cytoplasmic (Gpd1, P13707); Glycerol-3-phosphate dehydrogenase [NAD(+)], cytoplasmic (Gpd1, Q5DTS5); 1-Acyl-sn-glycerol-3-phosphate acyltransferase epsilon (Agpat5, Q9D1E8); 1-acyl-sn-glycerol-3-phosphate acyltransferase epsilon (Agpat5, Q8CGN6); Phosphatidate cytidylyltransferase 2 (Cds2, Q99L43); Phosphatidate cytidylyltransferase 2 (Cds2, Q6NSU1); CDP-diacylglycerol--glycerol-3-phosphate 3-phosphatidyltransferase, mitochondrial (Pgs1, Q8BHF7); CDP-diacylglycerol--glycerol-3-phosphate 3-phosphatidyltransferase, mitochondrial (Pgs1, Q8R4R7); Phosphatidylglycerophosphatase and protein-tyrosine phosphatase 1 (Ptpmt1, Q66GT5); Phosphatidylglycerophosphatase and protein-tyrosine phosphatase 1 (Ptpmt1, Q9D622); Glycerol-3-phosphate acyltransferase; Cardiolipin synthase

## Genes in the diagram
Gpam, Crls1

## Metabolites
CDP-DG(14:0/20:4(5Z,8Z,11Z,14Z)); CDP-DG(22:5(7Z,10Z,13Z,16Z,19Z)/22:5(7Z,10Z,13Z,16Z,19Z)); Clupanodonoyl-CoA; Coenzyme A; Cytidine monophosphate; Cytidine triphosphate; Dihydroxyacetone phosphate; Glycerol 3-phosphate; Hydrogen Ion; LysoPA(22:5(7Z,10Z,13Z,16Z,19Z)/0:0); NAD; NADH; PA(22:5(7Z,10Z,13Z,16Z,19Z)/22:5(7Z,10Z,13Z,16Z,19Z)); PG(16:0/16:0); PGP(22:5(7Z,10Z,13Z,16Z,19Z)/22:5(7Z,10Z,13Z,16Z,19Z)); Phosphate; Pyrophosphate; Water

## Reactions among these elements
1. Dihydroxyacetone phosphate + NADH => Glycerol 3-phosphate + NAD; enzyme: Glycerol-3-phosphate dehydrogenase [NAD(+)], cytoplasmic (Gpd1)
2. Clupanodonoyl-CoA + Glycerol 3-phosphate => Coenzyme A + LysoPA(22:5(7Z,10Z,13Z,16Z,19Z)/0:0); enzyme: Glycerol-3-phosphate acyltransferase (Gpam)
3. LysoPA(22:5(7Z,10Z,13Z,16Z,19Z)/0:0) + Clupanodonoyl-CoA => PA(22:5(7Z,10Z,13Z,16Z,19Z)/22:5(7Z,10Z,13Z,16Z,19Z)) + Coenzyme A; enzyme: 1-Acyl-sn-glycerol-3-phosphate acyltransferase epsilon (Agpat5)
4. Cytidine triphosphate + PA(22:5(7Z,10Z,13Z,16Z,19Z)/22:5(7Z,10Z,13Z,16Z,19Z)) => Pyrophosphate + CDP-DG(22:5(7Z,10Z,13Z,16Z,19Z)/22:5(7Z,10Z,13Z,16Z,19Z)); enzyme: Phosphatidate cytidylyltransferase 2 (Cds2)
5. CDP-DG(22:5(7Z,10Z,13Z,16Z,19Z)/22:5(7Z,10Z,13Z,16Z,19Z)) + Glycerol 3-phosphate => PGP(22:5(7Z,10Z,13Z,16Z,19Z)/22:5(7Z,10Z,13Z,16Z,19Z)) + Cytidine monophosphate; enzyme: CDP-diacylglycerol--glycerol-3-phosphate 3-phosphatidyltransferase, mitochondrial (Pgs1)

## References
PMID 3027100, PMID 3755721, PMID 3015943, PMID 1721057, PMID 16682971, PMID 16141072